De Novo Triacylglycerol Biosynthesis TG(a-25:0/14:0/12:0) (SMP0038823, PW039727)

Organism: Homo sapiens
Category: Metabolic

Reactions:
1. NADH + Dihydroxyacetone phosphate + Hydrogen Ion => NAD + Glycerol 3-phosphate; catalysed by Glycerol-3-phosphate dehydrogenase [NAD(+)], cytoplasmic (GPD1)
2. Anteisopentacosanoyl-CoA + Glycerol 3-phosphate => Coenzyme A + LPA(a-25:0/0:0); catalysed by Glycerol-3-phosphate acyltransferase 1, mitochondrial (GPAM)
3. LPA(a-25:0/0:0) + Tetradecanoyl-CoA => Coenzyme A + PA(a-25:0/14:0); catalysed by 1-acyl-sn-glycerol-3-phosphate acyltransferase alpha (AGPAT1)
4. Water + PA(a-25:0/14:0) => DG(a-25:0/14:0/0:0) + Phosphate; catalysed by Phosphatidate phosphatase LPIN1 (LPIN1)
5. Lauroyl-CoA + DG(a-25:0/14:0/0:0) => Coenzyme A + TG(a-25:0/14:0/12:0); catalysed by Diacylglycerol O-acyltransferase 1 (DGAT1)

Linked pathways:
Glycolysis via Dihydroxyacetone phosphate

Proteins:
Glycerol-3-phosphate acyltransferase 1, mitochondrial (GPAM, Q9HCL2); Glycerol-3-phosphate dehydrogenase [NAD(+)], cytoplasmic (GPD1, P21695); 1-acyl-sn-glycerol-3-phosphate acyltransferase alpha (AGPAT1, Q99943); Diacylglycerol O-acyltransferase 1 (DGAT1, O75907); Phosphatidate phosphatase LPIN1 (LPIN1, Q14693)

Metabolites:
Anteisopentacosanoyl-CoA; Coenzyme A; DG(a-25:0/14:0/0:0); Dihydroxyacetone phosphate; Glycerol 3-phosphate; Hydrogen Ion; LPA(a-25:0/0:0); Lauroyl-CoA; NAD; NADH; PA(a-25:0/14:0); Phosphate; TG(a-25:0/14:0/12:0); Tetradecanoyl-CoA; Water

Summary:
A triglyceride (TG, triacylglycerol, TAG, or triacylglyceride) is an ester derived from glycerol and three fatty acids. Triglycerides are the main constituents of body fat in humans and other animals, as well as vegetable fat. They are also present in the blood to enable the bidirectional transference of adipose fat and blood glucose from the liver, and are a major component of human skin oils. (Wikipedia) De novo biosynthesis of triglycerides is also known as the phosphatidic acid pathway, and it is mainly associated with the liver and adipose tissue. All membrane-localized enzymes are coloured dark green in the image. First, dihydroxyacetone phosphate (or glycerone phosphate) from glycolysis is used by the cytosolic enzyme glycerol-3-phosphate dehydrogenase [NAD(+)] to synthesize sn-glycerol 3-phosphate. Second, the mitochondrial outer membrane enzyme glycerol-3-phosphate acyltransferase esterifies an acyl-group to the sn-1 position of sn-glycerol 3-phosphate to form 1-acyl-sn-glycerol 3-phosphate (lysophosphatidic acid or LPA). The next three steps are localized to the endoplasmic reticulum membrane. The enzyme 1-acyl-sn-glycerol-3-phosphate acyltransferase converts LPA into phosphatidic acid (1,2-diacyl-sn-glycerol 3-phosphate) by esterifying an acyl-group to the sn-2 position of the glycerol backbone. Next, magnesium-dependent phosphatidate phosphatase catalyzes the conversion of phosphatidic acid into diacylglycerol. Last, the enzyme diacylglycerol O-acyltransferase synthesizes triacylglycerol from diacylglycerol and a fatty acyl-CoA.

References:
PMID 18238778, PMID 21873652, PMID 16214399, PMID 8944226, PMID 24549054, PMID 7772607, PMID 14702039, PMID 17974005